One subsystem of mouse brain-specific GEM (BaloniLab/iMiceBrain), a genome-scale metabolic model of Mus musculus: 7 reactions and 10 genes.

1. B-galactosidase, extracellular, EC 3.2.1.108, 3.2.1.23
   H2O + Lactose => D-Glucose + D-Galactose  (extracellular)
   Genes: Lct or Glb1
   Rhea 10076; 10077; 10078; 10079; KEGG R01100; R06114; MetaNetX MNXR101000

2. UDPgalactose:D-glucose 4-beta-D-galactosyltransferase, Golgi apparatus, EC 2.4.1.22
   Uridine-5'-Diphosphate-D-Galactose + D-Glucose => H+ + Uridine Diphosphate + Lactose  (Golgi apparatus)
   Genes: (Lalba and B4galt1) or B4galt2
   Rhea 12404; 12405; 12406; 12407; KEGG R00503; R06067; MetaNetX MNXR105080

3. Galactokinase, EC 2.7.1.6
   ATP + D-Galactose => H+ + ADP + (2R,3R,4S,5R,6R)-3,4,5-Trihydroxy-6-(Hydroxymethyl)Oxan-2-Yl Phosphate  (cytoplasm)
   Genes: Galk1 or Galk2
   Rhea 13553; 13554; 13555; 13556; KEGG R01092; MetaNetX MNXR99985

4. Galactose 1 phosphate uridylyltransferase, EC 2.7.7.10, 2.7.7.64
   H+ + Uridine-5'-TrIphosphate + (2R,3R,4S,5R,6R)-3,4,5-Trihydroxy-6-(Hydroxymethyl)Oxan-2-Yl Phosphate <=> Diphosphate + Uridine-5'-Diphosphate-D-Galactose  (cytoplasm)
   Genes: Galt
   Rhea 14209; 14210; 14211; 14212; KEGG R00502; MetaNetX MNXR100014

5. UDPglucose 4-epimerase, EC 5.1.3.2
   Uridine-5'-Diphosphate-Glucose <=> Uridine-5'-Diphosphate-D-Galactose  (cytoplasm)
   Genes: Gale
   Rhea 22168; 22169; 22170; 22171; KEGG R00291; MetaNetX MNXR143428

6. UDPglucose--hexose-1-phosphate uridylyltransferase, EC 2.7.7.12
   (2R,3R,4S,5R,6R)-3,4,5-Trihydroxy-6-(Hydroxymethyl)Oxan-2-Yl Phosphate + Uridine-5'-Diphosphate-Glucose <=> D-Glucose 1-Phosphate + Uridine-5'-Diphosphate-D-Galactose  (cytoplasm)
   Genes: Galt
   Rhea 13989; 13990; 13991; 13992; KEGG R00955; MetaNetX MNXR143436

7. UTP-glucose-1-phosphate uridylyltransferase (irreversible), EC 2.7.7.64, 2.7.7.9
   H+ + Uridine-5'-TrIphosphate + D-Glucose 1-Phosphate <=> Diphosphate + Uridine-5'-Diphosphate-Glucose  (cytoplasm)
   Genes: Ugp2
   Rhea 19889; 19890; 19891; 19892; KEGG R00289; MetaNetX MNXR143121

Genes: Lct, Glb1, Galt, Lalba, B4galt1, B4galt2, Galk1, Galk2, Gale, Ugp2

Subsystem: Galactose metabolism